AGORA2 Cronobacter sakazakii SP291: Selenoamino acid metabolism
Organism: Cronobacter sakazakii SP291
5 reactions and 8 genes.

reaction | equation | compartment | EC | gene rule | PMID
HMR_7137: Cystathionine Gamma-Lyase | H2O + selenomethionine ⇌ 2-Oxobutanoate + Methaneselenol + Ammonium | cytosol | 4.4.1.1 | 956149.6.2599.peg | -
SEAHCYSHYD: Se-Adenosylselenohomocysteine Hydrolase | H2O + Se-Adenosylselenohomocysteine → Adenosine + Selenohomocysteine | cytosol | 3.3.1.1 | CSSP291_RS13840 or WP_004387540.1 or WP_004386858.1 | -
SELCYSTS: Selanocystathionine Beta-Synthase | Selenohomocysteine + L-serine → H2O + Selenocystathionine | cytosol | 4.2.1.22 | CSSP291_RS13080 | -
SELNPS: Selenophosphate Synthase | ATP + H2O + Selenide → AMP + phosphate + Selenophosphate | cytosol | 2.7.9.3 | CSSP291_RS10160 or glpE [WP_004388026.1] | -
SELCYSS: selenocysteine synthase | Selenophosphate + L-Seryl-tRNA(Sec) → H+ + phosphate + L-Selenocysteinyl-tRNA(Sec) | cytosol | 2.9.1.1 | WP_004388087.1 | -